Glycerophospholipid metabolism in Bifidobacterium breve DPC 6330
Subsystem of AGORA2 Bifidobacterium breve DPC 6330, a genome-scale metabolic model of Bifidobacterium breve DPC 6330, version 2.01. It holds 135 reactions and 30 genes.

1. myristoyl-1-acylglycerol-3-phosphate O-acyltransferase (ACOAAGPAT140), EC 2.3.1.51
   1-tetradecanoyl-sn-glycerol 3-phosphate + Tetradecanoyl-CoA (n-C14:0CoA) -> CoA + 1,2-ditetradecanoyl-sn-glycerol 3-phosphate  (cytosol)
   Genes: WP_019727787.1 or ISE_RS0102485 or ISE_RS0105490 or WP_014483655.1

2. CDP-diacylglycerol synthetase (n-C14:0) (DASYN140), EC 2.7.7.41
   CTP + H+ + 1,2-ditetradecanoyl-sn-glycerol 3-phosphate -> CDP-1,2-ditetradecanoylglycerol + Diphosphate  (cytosol)
   Genes: ISE_RS0103110

3. Phosphatidylglycerol synthase (n-C14:0) (PGSA140), EC 2.7.8.5
   CDP-1,2-ditetradecanoylglycerol + Glycerol 3-phosphate -> CMP + H+ + Phosphatidylglycerophosphate (ditetradecanoyl, n-C14:0)  (cytosol)
   Genes: ISE_RS0108965 or ISE_RS0102435 or WP_015438915.1

4. palmitoyl-1-acylglycerol-3-phosphate O-acyltransferase (ACOAAGPAT160), EC 2.3.1.51
   1-hexadecanoyl-sn-glycerol 3-phosphate + Palmitoyl-CoA (n-C16:0CoA) -> CoA + 1,2-dihexadecanoyl-sn-glycerol 3-phosphate  (cytosol)
   Genes: WP_014483655.1 or ISE_RS0102485 or WP_019727787.1 or ISE_RS0105490

5. CDP-diacylglycerol synthetase (n-C16:0) (DASYN160), EC 2.7.7.41
   CTP + H+ + 1,2-dihexadecanoyl-sn-glycerol 3-phosphate -> CDP-1,2-dihexadecanoylglycerol + Diphosphate  (cytosol)
   Genes: ISE_RS0103110

6. Phosphatidylglycerol synthase (n-C16:0) (PGSA160), EC 2.7.8.5
   CDP-1,2-dihexadecanoylglycerol + Glycerol 3-phosphate -> CMP + H+ + Phosphatidylglycerophosphate (dihexadecanoyl, n-C16:0)  (cytosol)
   Genes: ISE_RS0108965 or ISE_RS0102435 or WP_015438915.1

7. anteisopentadecanoyl-1-acylglycerol-3-phosphate O-acyltransferase (ACOAAGPATAI15), EC 2.3.1.51
   1-anteisopentadecanoyl-sn-glycerol 3-phosphate (12-methyl-tetradecanoyl, anteiso-C15) + fa4coa,Anteiso-C15:0 CoA Anteisopentadecanoyl-CoA -> CoA + H+ + 1,2-dianteisopentadecanoyl-sn-glycerol 3-phosphate (12-methyl-tetradecanoyl, anteiso-C15)  (cytosol)
   Genes: WP_014483655.1 or WP_019727787.1 or ISE_RS0105490 or ISE_RS0102485

8. anteisopentadecanoyl-phosphatidate cytidylyltransferase (DASYNAI15), EC 2.7.7.41
   CTP + H+ + 1,2-dianteisopentadecanoyl-sn-glycerol 3-phosphate (12-methyl-tetradecanoyl, anteiso-C15) -> CDP-1,2-dianteisopentadecanoylglycerol (12-methyl-tetradecanoyl, anteiso-C15) + Diphosphate  (cytosol)
   Genes: ISE_RS0103110

9. anteisopentadecanoyl-CDPdiacylglycerolsn-glycerol-3-phosphate 3-phosphatidyltransferase (PGSAAI15), EC 2.7.8.5
   CDP-1,2-dianteisopentadecanoylglycerol (12-methyl-tetradecanoyl, anteiso-C15) + Glycerol 3-phosphate -> CMP + H+ + Phosphatidylglycerophosphate (12-methyl-tetradecanoyl, anteiso-C15)  (cytosol)
   Genes: ISE_RS0108965 or ISE_RS0102435 or WP_015438915.1

10. isotetradecanoyl-1-acylglycerol-3-phosphate O-acyltransferase (ACOAAGPATI14), EC 2.3.1.51
   1-isotetradecanoyl-sn-glycerol 3-phosphate (12-methyl-tridecanoyl, iso-C14) + fa1coa,Iso-C14:0 CoA Isotetradecanoyl-CoA -> CoA + H+ + 1,2-diisotetradecanoyl-sn-glycerol 3-phosphate (12-methyl-tridecanoyl, iso-C14)  (cytosol)
   Genes: WP_019727787.1 or ISE_RS0102485 or ISE_RS0105490 or WP_014483655.1

11. isotetradecanoyl-phosphatidate cytidylyltransferase (DASYNI14), EC 2.7.7.41
   CTP + H+ + 1,2-diisotetradecanoyl-sn-glycerol 3-phosphate (12-methyl-tridecanoyl, iso-C14) -> CDP-1,2-diisotetradecanoylglycerol (12-methyl-tridecanoyl, iso-C14) + Diphosphate  (cytosol)
   Genes: ISE_RS0103110

12. isotetradecanoyl-CDPdiacylglycerolsn-glycerol-3-phosphate 3-phosphatidyltransferase (PGSAI14), EC 2.7.8.5
   CDP-1,2-diisotetradecanoylglycerol (12-methyl-tridecanoyl, iso-C14) + Glycerol 3-phosphate -> CMP + H+ + Phosphatidylglycerophosphate (12-methyltridecanoyl, iso-C14)  (cytosol)
   Genes: ISE_RS0108965 or ISE_RS0102435 or WP_015438915.1

13. isopentadecanoyl-1-acylglycerol-3-phosphate O-acyltransferase (ACOAAGPATI15), EC 2.3.1.51
   1-isopentadecanoyl-sn-glycerol 3-phosphate (13-methyl-tetradecanoyl, iso-C15) + fa3coa,Iso-C15:0 CoA Isopentadecanoyl-CoA -> CoA + H+ + 1,2-diisopentadecanoyl-sn-glycerol 3-phosphate (13-methyl-tetradecanoyl, iso-C15)  (cytosol)
   Genes: WP_014483655.1 or ISE_RS0105490 or WP_019727787.1 or ISE_RS0102485

14. isopentadecanoyl-phosphatidate cytidylyltransferase (DASYNI15), EC 2.7.7.41
   CTP + H+ + 1,2-diisopentadecanoyl-sn-glycerol 3-phosphate (13-methyl-tetradecanoyl, iso-C15) -> CDP-1,2-diisopentadecanoylglycerol (13-methyl-tetradecanoyl, iso-C15) + Diphosphate  (cytosol)
   Genes: ISE_RS0103110

15. isopentadecanoyl-CDPdiacylglycerolsn-glycerol-3-phosphate 3-phosphatidyltransferase (PGSAI15), EC 2.7.8.5
   CDP-1,2-diisopentadecanoylglycerol (13-methyl-tetradecanoyl, iso-C15) + Glycerol 3-phosphate -> CMP + H+ + Phosphatidylglycerophosphate (13-methyltetradecanoyl, iso-C15)  (cytosol)
   Genes: ISE_RS0102435 or WP_015438915.1 or ISE_RS0108965

16. isohexadecanoyl-1-acylglycerol-3-phosphate O-acyltransferase (ACOAAGPATI16), EC 2.3.1.51
   1-isohexadecanoyl-sn-glycerol 3-phosphate (14-methyl-pentadecanoyl, iso-C16) + fa6coa,Iso-C16:0 CoA Isohexadecanoyl-CoA -> CoA + H+ + 1,2-diisohexadecanoyl-sn-glycerol 3-phosphate (14-methyl-pentadecanoyl, iso-C16)  (cytosol)
   Genes: WP_014483655.1 or ISE_RS0105490 or WP_019727787.1 or ISE_RS0102485

17. isohexadecanoyl-phosphatidate cytidylyltransferase (DASYNI16), EC 2.7.7.41
   CTP + H+ + 1,2-diisohexadecanoyl-sn-glycerol 3-phosphate (14-methyl-pentadecanoyl, iso-C16) -> CDP-1,2-diisohexadecanoylglycerol (14-methyl-pentadecanoyl, iso-C16) + Diphosphate  (cytosol)
   Genes: ISE_RS0103110

18. isohexadecanoyl-CDPdiacylglycerolsn-glycerol-3-phosphate 3-phosphatidyltransferase (PGSAI16), EC 2.7.8.5
   CDP-1,2-diisohexadecanoylglycerol (14-methyl-pentadecanoyl, iso-C16) + Glycerol 3-phosphate -> CMP + H+ + Phosphatidylglycerophosphate (14-methylpentadecanoyl, iso-C16)  (cytosol)
   Genes: ISE_RS0102435 or WP_015438915.1 or ISE_RS0108965

19. 1-tetradecanoyl-sn-glycerol 3-phosphate O-acyltransferase (n-C12:0) (AGPAT120), EC 2.3.1.51
   1-acyl-sn-glycerol 3-phosphate(2-) + Dodecanoyl-ACP (n-C12:0ACP) -> acyl carrier protein + 1,2-didodecanoyl-sn-glycerol 3-phosphate  (cytosol)
   Genes: WP_019727787.1 or ISE_RS0102485 or ISE_RS0105490 or WP_014483655.1

20. CDP-diacylglycerol synthetase (n-C12:0) (DASYN120), EC 2.7.7.41
   CTP + H+ + 1,2-didodecanoyl-sn-glycerol 3-phosphate -> CDP-1,2-didodecanoylglycerol + Diphosphate  (cytosol)
   Genes: ISE_RS0103110

21. Phosphatidylglycerol synthase (n-C12:0) (PGSA120), EC 2.7.8.5
   CDP-1,2-didodecanoylglycerol + Glycerol 3-phosphate -> CMP + H+ + Phosphatidylglycerophosphate (didodecanoyl, n-C12:0)  (cytosol)
   Genes: ISE_RS0102435 or WP_015438915.1 or ISE_RS0108965

22. 1-tetradecanoyl-sn-glycerol 3-phosphate O-acyltransferase (n-C14:0) (AGPAT140), EC 2.3.1.51
   1-tetradecanoyl-sn-glycerol 3-phosphate + Myristoyl-ACP (n-C14:0ACP) -> acyl carrier protein + 1,2-ditetradecanoyl-sn-glycerol 3-phosphate  (cytosol)
   Genes: ISE_RS0102485 or WP_019727787.1 or ISE_RS0105490 or WP_014483655.1

23. 1-tetradec-7-enoyl-sn-glycerol 3-phosphate O-acyltransferase (n-C14:1) (AGPAT141), EC 2.3.1.51
   1-tetradec-7-enoyl-sn-glycerol 3-phosphate + cis-tetradec-7-enoyl-[acyl-carrier protein] (n-C14:1) -> acyl carrier protein + 1,2-ditetradec-7-enoyl-sn-glycerol 3-phosphate  (cytosol)
   Genes: WP_019727787.1 or ISE_RS0105490 or ISE_RS0102485 or WP_014483655.1

24. CDP-diacylglycerol synthetase (n-C14:1) (DASYN141), EC 2.7.7.41
   CTP + H+ + 1,2-ditetradec-7-enoyl-sn-glycerol 3-phosphate -> CDP-1,2-ditetradec-7-enoylglycerol + Diphosphate  (cytosol)
   Genes: ISE_RS0103110

25. Phosphatidylglycerol synthase (n-C14:1) (PGSA141), EC 2.7.8.5
   CDP-1,2-ditetradec-7-enoylglycerol + Glycerol 3-phosphate -> CMP + H+ + Phosphatidylglycerophosphate (ditetradec-7-enoyl, n-C14:1)  (cytosol)
   Genes: WP_015438915.1 or ISE_RS0102435 or ISE_RS0108965

26. 1-hexadecanoyl-sn-glycerol 3-phosphate O-acyltransferase (n-C16:0) (AGPAT160), EC 2.3.1.51
   1-hexadecanoyl-sn-glycerol 3-phosphate + Palmitoyl-ACP (n-C16:0ACP) -> acyl carrier protein + 1,2-dihexadecanoyl-sn-glycerol 3-phosphate  (cytosol)
   Genes: WP_014483655.1 or ISE_RS0102485 or WP_019727787.1 or ISE_RS0105490

27. 1-hexadec-7-enoyl-sn-glycerol 3-phosphate O-acyltransferase (n-C16:1) (AGPAT161), EC 2.3.1.51
   1-hexadec-9-enoyl-sn-glycerol 3-phosphate + cis-hexadec-9-enoyl-[acyl-carrier protein] (n-C16:1) -> acyl carrier protein + 1,2-dihexadec-9-enoyl-sn-glycerol 3-phosphate  (cytosol)
   Genes: ISE_RS0102485 or WP_019727787.1 or ISE_RS0105490 or WP_014483655.1

28. CDP-diacylglycerol synthetase (n-C16:1) (DASYN161), EC 2.7.7.41
   CTP + H+ + 1,2-dihexadec-9-enoyl-sn-glycerol 3-phosphate -> CDP-1,2-dihexadec-9-enoylglycerol + Diphosphate  (cytosol)
   Genes: ISE_RS0103110

29. Phosphatidylglycerol synthase (n-C16:1) (PGSA161), EC 2.7.8.5
   CDP-1,2-dihexadec-9-enoylglycerol + Glycerol 3-phosphate -> CMP + H+ + Phosphatidylglycerophosphate (dihexadec-9-enoyl, n-C16:1)  (cytosol)
   Genes: ISE_RS0108965 or ISE_RS0102435 or WP_015438915.1

30. 1-octadec-7-enoyl-sn-glycerol 3-phosphate O-acyltransferase (n-C18:1) (AGPAT181), EC 2.3.1.51
   1-octadec-11-enoyl-sn-glycerol 3-phosphate + cis-octadec-11-enoyl-[acyl-carrier protein] (n-C18:1) -> acyl carrier protein + 1,2-dioctadec-11-enoyl-sn-glycerol 3-phosphate  (cytosol)
   Genes: WP_019727787.1 or ISE_RS0105490 or ISE_RS0102485 or WP_014483655.1

31. CDP-diacylglycerol synthetase (n-C18:1) (DASYN181), EC 2.7.7.41
   CTP + H+ + 1,2-dioctadec-11-enoyl-sn-glycerol 3-phosphate -> CDP-1,2-dioctadec-11-enoylglycerol + Diphosphate  (cytosol)
   Genes: ISE_RS0103110

32. Phosphatidylglycerol synthase (n-C18:1) (PGSA181), EC 2.7.8.5
   CDP-1,2-dioctadec-11-enoylglycerol + Glycerol 3-phosphate -> CMP + H+ + Phosphatidylglycerophosphate (dioctadec-11-enoyl, n-C18:1)  (cytosol)
   Genes: ISE_RS0108965 or ISE_RS0102435 or WP_015438915.1

33. N-Acyl-L-amino-acid amidohydrolase (ALAAH)
   N-Acyl-L-amino acid + H2O <-> R total + H+ + L-2-Amino acid  (cytosol)
   Genes: WP_016462641.1

34. diacylglycerol kinase (n-C12:0) (DAGK120), EC 2.7.1.107
   1,2-Diacyl-sn-glycerol (didodecanoyl, n-C12:0) + ATP -> ADP + H+ + 1,2-didodecanoyl-sn-glycerol 3-phosphate  (cytosol)
   Genes: WP_019727326.1 or WP_019727698.1

35. diacylglycerol kinase (n-C14:0) (DAGK140), EC 2.7.1.107
   1,2-Diacyl-sn-glycerol (ditetradecanoyl, n-C14:0) + ATP -> ADP + H+ + 1,2-ditetradecanoyl-sn-glycerol 3-phosphate  (cytosol)
   Genes: WP_019727326.1 or WP_019727698.1

36. diacylglycerol kinase (n-C14:1) (DAGK141), EC 2.7.1.107
   1,2-Diacyl-sn-glycerol (ditetradec-7-enoyl, n-C14:1) + ATP -> ADP + H+ + 1,2-ditetradec-7-enoyl-sn-glycerol 3-phosphate  (cytosol)
   Genes: WP_019727698.1 or WP_019727326.1

37. diacylglycerol kinase (n-C16:0) (DAGK160), EC 2.7.1.107
   1,2-Diacyl-sn-glycerol (dihexadecanoyl, n-C16:0) + ATP -> ADP + H+ + 1,2-dihexadecanoyl-sn-glycerol 3-phosphate  (cytosol)
   Genes: WP_019727326.1 or WP_019727698.1

38. diacylglycerol kinase (n-C16:1) (DAGK161), EC 2.7.1.107
   1,2-Diacyl-sn-glycerol (dihexadec-9-enoyl, n-C16:1) + ATP -> ADP + H+ + 1,2-dihexadec-9-enoyl-sn-glycerol 3-phosphate  (cytosol)
   Genes: WP_019727326.1 or WP_019727698.1

39. diacylglycerol kinase (n-C18:1) (DAGK181), EC 2.7.1.107
   1,2-Diacyl-sn-glycerol (dioctadec-11-enoyl, n-C18:1) + ATP -> ADP + H+ + 1,2-dioctadec-11-enoyl-sn-glycerol 3-phosphate  (cytosol)
   Genes: WP_019727326.1 or WP_019727698.1

40. Ethanolamine-Phosphate Cytidylyltransferase (EPCTX), EC 2.7.7.14
   (2-Aminoethyl)phosphonate + CTP + H+ -> CMP-2-aminoethylphosphonate + Diphosphate  (cytosol)
   Genes: ISE_RS0107500

41. Glycerol 1,2-cyclic phosphate 2-glycerophosphohydrolase (GCPGPH)
   Glycerol 1,2-cyclic phosphate + H2O <-> DL-Glyceryl 1-phosphate  (cytosol)
   Genes: WP_019727394.1

42. Glycerophosphodiester Phosphodiesterase (Glycerophosphocholine) (GPDDA1), EC 3.1.4.2, 3.1.4.46
   sn-Glycero-3-phosphocholine + H2O -> Choline + Glycerol 3-phosphate + H+  (cytosol)
   Genes: (ISE_RS0101350 or ISE_RS0106915) or WP_019727394.1

43. Choline dehydrogenase (NADP) (CHOLDH)
   Choline + NADP+ <-> betaine aldehyde + H+ + NADPH  (cytosol)
   Genes: WP_003829871.1 or ISE_RS0100575 or WP_019727473.1

44. glycerol-3-phosphate acyltransferase (C18:0) (G3PAT180), EC 2.3.1.15
   Glycerol 3-phosphate + Octadecanoyl-ACP (n-C18:0ACP) -> 1-octadecanoyl-sn-glycerol 3-phosphate + acyl carrier protein  (cytosol)

45. stearoyl-1-acylglycerol-3-phosphate O-acyltransferase (ACOAAGPAT180), EC 2.3.1.51
   1-octadecanoyl-sn-glycerol 3-phosphate + Stearoyl-CoA (n-C18:0CoA) -> CoA + 1,2-dioctadecanoyl-sn-glycerol 3-phosphate  (cytosol)
   Genes: WP_019727787.1 or ISE_RS0102485 or ISE_RS0105490 or WP_014483655.1

46. CDP-diacylglycerol synthetase (n-C18:0) (DASYN180), EC 2.7.7.41
   CTP + H+ + 1,2-dioctadecanoyl-sn-glycerol 3-phosphate -> CDP-1,2-dioctadecanoylglycerol + Diphosphate  (cytosol)
   Genes: ISE_RS0103110

47. Phosphatidylglycerol synthase (n-C18:0) (PGSA180), EC 2.7.8.5
   CDP-1,2-dioctadecanoylglycerol + Glycerol 3-phosphate -> CMP + H+ + Phosphatidylglycerophosphate (dioctadecanoyl, n-C18:0)  (cytosol)
   Genes: ISE_RS0108965 or WP_015438915.1 or ISE_RS0102435

48. phosphatidylglycerol phosphate phosphatase (n-C18:0) (PGPP180), EC 3.1.3.27
   H2O + Phosphatidylglycerophosphate (dioctadecanoyl, n-C18:0) -> Phosphatidylglycerol (dioctadecanoyl, n-C18:0) + phosphate  (cytosol)

49. stearoyl-cardiolipin synthase (CLPNS180), EC 2.7.8.-
   2 Phosphatidylglycerol (dioctadecanoyl, n-C18:0) <-> cardiolipin (tetraoctadecanoyl, n-C18:0) + Glycerol  (cytosol)

50. anteisoheptadecanoyl-cardiolipin synthase (CLPNSAI17), EC 2.7.8.-
   2 Phosphatidylglycerol (14-methyl-hexadecanoyl, anteiso-C17) <-> cardiolipin (14-methyl-hexadecanoyl, anteiso-C17) + Glycerol  (cytosol)

51. isoheptadecanoyl-cardiolipin synthase (CLPNSI17), EC 2.7.8.-
   2 Phosphatidylglycerol (15-methyl-hexadecanoyl, iso-C17) <-> cardiolipin (15-methyl-hexadecanoyl, iso-C17) + Glycerol  (cytosol)

52. Phosphatidylserine syntase (n-C18:0) (PSSA180), EC 2.7.8.8
   CDP-1,2-dioctadecanoylglycerol + L-serine -> CMP + H+ + phosphatidylserine (dioctadecanoyl, n-C18:0)  (cytosol)

53. Phosphatidylserine decarboxylase (n-C18:0) (PSD180), EC 4.1.1.65
   H+ + phosphatidylserine (dioctadecanoyl, n-C18:0) -> CO2 + phosphatidylethanolamine (dioctadecanoyl, n-C18:0)  (cytosol)

54. Phosphatidate phosphatase (n-C18:0) (PAPA180), EC 3.1.3.4
   H2O + 1,2-dioctadecanoyl-sn-glycerol 3-phosphate -> 1,2-Diacyl-sn-glycerol (dioctadecanoyl, n-C18:0) + phosphate  (cytosol)

55. diacylglycerol kinase (n-C18:0) (DAGK180), EC 2.7.1.107
   1,2-Diacyl-sn-glycerol (dioctadecanoyl, n-C18:0) + ATP -> ADP + H+ + 1,2-dioctadecanoyl-sn-glycerol 3-phosphate  (cytosol)
   Genes: WP_019727698.1 or WP_019727326.1

56. 1-octadecanoyl-sn-glycerol 3-phosphate O-acyltransferase (n-C18:0) (AGPAT180), EC 2.3.1.51
   1-octadecanoyl-sn-glycerol 3-phosphate + Octadecanoyl-ACP (n-C18:0ACP) -> acyl carrier protein + 1,2-dioctadecanoyl-sn-glycerol 3-phosphate  (cytosol)
   Genes: ISE_RS0102485 or WP_019727787.1 or ISE_RS0105490 or WP_014483655.1

57. Lysophospholipase L1 (2-acylglycerophosphotidate, n-C18:0) (LPLIPAL1A180), EC 3.1.1.5
   1-octadecanoyl-sn-glycerol 3-phosphate + H2O -> Glycerol 3-phosphate + H+ + octadecanoate (n-C18:0)  (cytosol)
   Genes: WP_019727664.1 or ISE_RS0104195

58. anteisoheptadecanoyl-glycerol-3-phosphate O-acyltransferase (G3PATAI17), EC 2.3.1.15
   fa12coa,Anteiso-C17:0 CoA Anteisoheptadecanoyl-CoA + Glycerol 3-phosphate -> 1-anteisoheptadecanoyl-sn-glycerol 3-phosphate (14-methyl-hexadecanoyl, anteiso-C17) + CoA  (cytosol)

59. anteisoheptadecanoyl-1-acylglycerol-3-phosphate O-acyltransferase (ACOAAGPATAI17), EC 2.3.1.51
   1-anteisoheptadecanoyl-sn-glycerol 3-phosphate (14-methyl-hexadecanoyl, anteiso-C17) + fa12coa,Anteiso-C17:0 CoA Anteisoheptadecanoyl-CoA -> CoA + 1,2-dianteisoheptadecanoyl-sn-glycerol 3-phosphate (14-methyl-hexadecanoyl, anteiso-C17)  (cytosol)
   Genes: WP_019727787.1 or ISE_RS0105490 or ISE_RS0102485 or WP_014483655.1

60. anteisoheptadecanoyl-phosphatidate cytidylyltransferase (DASYNAI17), EC 2.7.7.41
   CTP + H+ + 1,2-dianteisoheptadecanoyl-sn-glycerol 3-phosphate (14-methyl-hexadecanoyl, anteiso-C17) -> CDP-1,2-dianteisoheptadecanoylglycerol (14-methyl-hexadecanoyl, anteiso-C17) + Diphosphate  (cytosol)
   Genes: ISE_RS0103110

61. anteisoheptadecanoyl-CDPdiacylglycerolsn-glycerol-3-phosphate 3-phosphatidyltransferase (PGSAAI17), EC 2.7.8.5
   CDP-1,2-dianteisoheptadecanoylglycerol (14-methyl-hexadecanoyl, anteiso-C17) + Glycerol 3-phosphate -> CMP + H+ + Phosphatidylglycerophosphate (14-methyl-hexadecanoyl, anteiso-C17)  (cytosol)
   Genes: ISE_RS0102435 or WP_015438915.1 or ISE_RS0108965

62. anteisoheptadecanoyl-Phosphatidylglycerophosphate phosphohydrolase (PGPPAI17), EC 3.1.3.27
   H2O + Phosphatidylglycerophosphate (14-methyl-hexadecanoyl, anteiso-C17) -> Phosphatidylglycerol (14-methyl-hexadecanoyl, anteiso-C17) + phosphate  (cytosol)

63. anteisoheptadecanoyl-CDPdiacylglycerol-serine O-phosphatidyltransferase (PSSAAI17), EC 2.7.8.8
   CDP-1,2-dianteisoheptadecanoylglycerol (14-methyl-hexadecanoyl, anteiso-C17) + L-serine -> CMP + H+ + Phosphatidylserine (14-methyl-hexadecanoyl, anteiso-C17)  (cytosol)

64. anteisoheptadecanoyl-phosphatidylserine decarboxylase (PSDAI17), EC 4.1.1.65
   H+ + Phosphatidylserine (14-methyl-hexadecanoyl, anteiso-C17) -> CO2 + Phosphatidylethanolamine (14-methyl-hexadecanoyl, anteiso-C17)  (cytosol)

65. anteisoheptadecanoyl-phosphatidic acid phosphatase (PAAI17P), EC 3.1.3.4
   H2O + 1,2-dianteisoheptadecanoyl-sn-glycerol 3-phosphate (14-methyl-hexadecanoyl, anteiso-C17) -> 1,2-Dianteisoheptadecanoyl-sn-glycerol + phosphate  (cytosol)

66. anteisoheptadecanoyl-UDP-glucosyltransferase (monoglucosyl) (AIHDUDPMG)
   1,2-Dianteisoheptadecanoyl-sn-glycerol + UDPglucose <-> H+ + Monoglucosyl-1,2 dianteisoheptadecanoylglycerol + UDP  (cytosol)

67. anteisoheptadecanoyl-UDP-glucosyltransferase (diglucosyl) (AIHDUPDG)
   Monoglucosyl-1,2 dianteisoheptadecanoylglycerol + UDPglucose <-> Diglucosyl-1,2 dianteisoheptadecanoylglycerol + H+ + UDP  (cytosol)

68. anteisoheptadecanoyl-Diacylglycerol kinase (IAHDGK), EC 2.7.1.107
   1,2-Dianteisoheptadecanoyl-sn-glycerol + ATP -> ADP + H+ + 1,2-dianteisoheptadecanoyl-sn-glycerol 3-phosphate (14-methyl-hexadecanoyl, anteiso-C17)  (cytosol)
   Genes: WP_019727326.1 or WP_019727698.1

69. isoheptadecanoyl-glycerol-3-phosphate O-acyltransferase (G3PATI17), EC 2.3.1.15
   Glycerol 3-phosphate + fa11coa, Iso-C17:0 CoA Isoheptadecanoyl-CoA -> 1-isoheptadecanoyl-sn-glycerol 3-phosphate (15-methyl-hexadecanoyl, iso-C17) + CoA  (cytosol)

70. isoheptadecanoyl-1-acylglycerol-3-phosphate O-acyltransferase (ACOAAGPATI17), EC 2.3.1.51
   1-isoheptadecanoyl-sn-glycerol 3-phosphate (15-methyl-hexadecanoyl, iso-C17) + fa11coa, Iso-C17:0 CoA Isoheptadecanoyl-CoA -> CoA + 1,2-diisoheptadecanoyl-sn-glycerol 3-phosphate (15-methyl-hexadecanoyl, iso-C17)  (cytosol)
   Genes: WP_014483655.1 or ISE_RS0105490 or WP_019727787.1 or ISE_RS0102485

71. isoheptadecanoyl-phosphatidate cytidylyltransferase (DASYNI17), EC 2.7.7.41
   CTP + H+ + 1,2-diisoheptadecanoyl-sn-glycerol 3-phosphate (15-methyl-hexadecanoyl, iso-C17) -> CDP-1,2-diisoheptadecanoylglycerol (15-methyl-hexadecanoyl, iso-C17) + Diphosphate  (cytosol)
   Genes: ISE_RS0103110

72. isoheptadecanoyl-CDPdiacylglycerolsn-glycerol-3-phosphate 3-phosphatidyltransferase (PGSAI17), EC 2.7.8.5
   CDP-1,2-diisoheptadecanoylglycerol (15-methyl-hexadecanoyl, iso-C17) + Glycerol 3-phosphate -> CMP + H+ + Phosphatidylglycerophosphate (15-methyl-hexadecanoyl, iso-C17)  (cytosol)
   Genes: ISE_RS0108965 or ISE_RS0102435 or WP_015438915.1

73. isoheptadecanoyl-Phosphatidylglycerophosphate phosphohydrolase (PGPPI17), EC 3.1.3.27
   H2O + Phosphatidylglycerophosphate (15-methyl-hexadecanoyl, iso-C17) -> Phosphatidylglycerol (15-methyl-hexadecanoyl, iso-C17) + phosphate  (cytosol)

74. isoheptadecanoyl-CDPdiacylglycerol-serine O-phosphatidyltransferase (PSSAI17), EC 2.7.8.8
   CDP-1,2-diisoheptadecanoylglycerol (15-methyl-hexadecanoyl, iso-C17) + L-serine -> CMP + H+ + Phosphatidylserine (15-methyl-hexadecanoyl, iso-C17)  (cytosol)

75. isoheptadecanoyl-phosphatidylserine decarboxylase (PSDI17), EC 4.1.1.65
   H+ + Phosphatidylserine (15-methyl-hexadecanoyl, iso-C17) -> CO2 + Phosphatidylethanolamine (15-methyl-hexadecanoyl, iso-C17)  (cytosol)

76. isoheptadecanoyl-phosphatidic acid phosphatase (PAI17P), EC 3.1.3.4
   H2O + 1,2-diisoheptadecanoyl-sn-glycerol 3-phosphate (15-methyl-hexadecanoyl, iso-C17) -> 1,2-Diisoheptadecanoyl-sn-glycerol + phosphate  (cytosol)

77. isoheptadecanoyl-Diacylglycerol kinase (IHDGK), EC 2.7.1.107
   1,2-Diisoheptadecanoyl-sn-glycerol + ATP -> ADP + H+ + 1,2-diisoheptadecanoyl-sn-glycerol 3-phosphate (15-methyl-hexadecanoyl, iso-C17)  (cytosol)
   Genes: WP_019727698.1 or WP_019727326.1

78. glycerol-3-phosphate cytidylyltransferase (G3PCT), EC 2.7.7.39
   CTP + Glycerol 3-phosphate + H+ -> CDPglycerol + Diphosphate  (cytosol)

79. Glycerol-3-Phosphate Dehydrogenase (NAD) (G3PD1), EC 1.1.1.94
   Glycerol 3-phosphate + NAD+ <-> Dihydroxyacetone phosphate + H+ + NADH  (cytosol)
   Genes: ISE_RS0105495 or ISE_RS0105495

80. Acyl-CoA:glycerone-phosphate O-acyltransferase (GPOAT)
   Acyl coenzyme A + Dihydroxyacetone phosphate <-> 1-acylglycerone 3-phosphate(2-) + CoA + H+  (cytosol)
   Genes: ISE_RS0105400 or WP_019727783.1

81. glycerol-3-phosphate dehydrogenase (NADP) (G3PD2), EC 1.1.1.94
   Glycerol 3-phosphate + NADP+ -> Dihydroxyacetone phosphate + H+ + NADPH  (cytosol)
   Genes: ISE_RS0105495 or ISE_RS0105495

82. glycerol-3-phosphate dehydrogenase (ubiquinone-8) (G3PD5), EC 1.1.99.5
   Glycerol 3-phosphate + Ubiquinone-8 -> Dihydroxyacetone phosphate + Ubiquinol-8  (cytosol)
   Genes: WP_003831442.1

83. glycerol 3 phosphate dehydrogenase FAD irreversible (G3PD8i)
   FAD + Glycerol 3-phosphate -> Dihydroxyacetone phosphate + FADH2  (cytosol)
   Genes: WP_003831442.1

84. Glycerophosphodiester glycerophosphohydrolase (GPDGPH)
   Glycerophosphodiester + H2O <-> Glycerol 3-phosphate + H+ + alcohol  (cytosol)
   Genes: WP_019727394.1

85. anteisopentadecanoyl-Diacylglycerol kinase (IAPDGK), EC 2.7.1.107
   1,2-Dianteisopentadecanoyl-sn-glycerol + ATP -> ADP + H+ + 1,2-dianteisopentadecanoyl-sn-glycerol 3-phosphate (12-methyl-tetradecanoyl, anteiso-C15)  (cytosol)
   Genes: WP_019727326.1 or WP_019727698.1

86. isohexadecanoyl-Diacylglycerol kinase (IHXDGK), EC 2.7.1.107
   1,2-Diisohexadecanoyl-sn-glycerol + ATP -> ADP + H+ + 1,2-diisohexadecanoyl-sn-glycerol 3-phosphate (14-methyl-pentadecanoyl, iso-C16)  (cytosol)
   Genes: WP_019727326.1 or WP_019727698.1

87. isopentadecanoyl-Diacylglycerol kinase (IPDGK), EC 2.7.1.107
   1,2-Diisopentadecanoyl-sn-glycerol + ATP -> ADP + H+ + 1,2-diisopentadecanoyl-sn-glycerol 3-phosphate (13-methyl-tetradecanoyl, iso-C15)  (cytosol)
   Genes: WP_019727326.1 or WP_019727698.1

88. isotetradecanoyl-Diacylglycerol kinase (ITDGK), EC 2.7.1.107
   1,2-Diisotetradecanoyl-sn-glycerol + ATP -> ADP + H+ + 1,2-diisotetradecanoyl-sn-glycerol 3-phosphate (12-methyl-tridecanoyl, iso-C14)  (cytosol)
   Genes: WP_019727698.1 or WP_019727326.1

89. Lysolecithin 2,3-acylmutase (LPCHOL23AM)
   2-Acyl-Sn-Glycero-3-Phosphocholine <-> lysophosphatidylcholine  (cytosol)
   Genes: WP_014484065.1 or ISE_RS0106380

90. Lysophospholipase L1 (2-acylglycerophosphotidate, n-C12:0) (LPLIPAL1A120), EC 3.1.1.5
   1-acyl-sn-glycerol 3-phosphate(2-) + H2O -> laurate + Glycerol 3-phosphate + H+  (cytosol)
   Genes: WP_019727664.1 or ISE_RS0104195

91. Lysophospholipase L1 (2-acylglycerophosphotidate, n-C14:0) (LPLIPAL1A140), EC 3.1.1.5
   1-tetradecanoyl-sn-glycerol 3-phosphate + H2O -> Glycerol 3-phosphate + H+ + tetradecanoate (n-C14:0)  (cytosol)
   Genes: WP_019727664.1 or ISE_RS0104195

92. Lysophospholipase L1 (2-acylglycerophosphotidate, n-C14:1) (LPLIPAL1A141), EC 3.1.1.5
   1-tetradec-7-enoyl-sn-glycerol 3-phosphate + H2O -> Glycerol 3-phosphate + H+ + tetradecenoate (n-C14:1)  (cytosol)
   Genes: WP_019727664.1 or ISE_RS0104195

93. Lysophospholipase L1 (2-acylglycerophosphotidate, n-C16:0) (LPLIPAL1A160), EC 3.1.1.5
   1-hexadecanoyl-sn-glycerol 3-phosphate + H2O -> Glycerol 3-phosphate + H+ + Hexadecanoate (n-C16:0)  (cytosol)
   Genes: WP_019727664.1 or ISE_RS0104195

94. Lysophospholipase L1 (2-acylglycerophosphotidate, n-C16:1) (LPLIPAL1A161), EC 3.1.1.5
   1-hexadec-9-enoyl-sn-glycerol 3-phosphate + H2O -> Glycerol 3-phosphate + H+ + Hexadecenoate (n-C16:1)  (cytosol)
   Genes: WP_019727664.1 or ISE_RS0104195

95. Lysophospholipase L1 (2-acylglycerophosphotidate, n-C18:1) (LPLIPAL1A181), EC 3.1.1.5
   1-octadec-11-enoyl-sn-glycerol 3-phosphate + H2O -> Glycerol 3-phosphate + H+ + octadecenoate (n-C18:1)  (cytosol)
   Genes: WP_019727664.1 or ISE_RS0104195

96. Lysophospholipase L1 (2-acylglycerophosphoethanolamine, n-C12:0) (LPLIPAL1E120), EC 3.1.1.5
   1-Acyl-sn-glycero-3-phosphoethanolamine (n-C12:0) + H2O -> laurate + sn-Glycero-3-phosphoethanolamine + H+  (cytosol)
   Genes: WP_019727664.1 or ISE_RS0104195

97. Glycerophosphodiester phosphodiesterase (Glycerophosphoethanolamine) (GPDDA2), EC 3.1.4.46
   sn-Glycero-3-phosphoethanolamine + H2O -> Ethanolamine + Glycerol 3-phosphate + H+  (cytosol)
   Genes: (ISE_RS0101350 or ISE_RS0106915) or WP_019727394.1

98. Lysophospholipase L1 (2-acylglycerophosphoethanolamine, n-C14:0) (LPLIPAL1E140), EC 3.1.1.5
   1-Acyl-sn-glycero-3-phosphoethanolamine (n-C14:0) + H2O -> sn-Glycero-3-phosphoethanolamine + H+ + tetradecanoate (n-C14:0)  (cytosol)
   Genes: WP_019727664.1 or ISE_RS0104195

99. Lysophospholipase L1 (2-acylglycerophosphoethanolamine, n-C14:1) (LPLIPAL1E141), EC 3.1.1.5
   1-Acyl-sn-glycero-3-phosphoethanolamine (n-C14:1) + H2O -> sn-Glycero-3-phosphoethanolamine + H+ + tetradecenoate (n-C14:1)  (cytosol)
   Genes: WP_019727664.1 or ISE_RS0104195

100. Lysophospholipase L1 (2-acylglycerophosphoethanolamine, n-C16:0) (LPLIPAL1E160), EC 3.1.1.5
   1-Acyl-sn-glycero-3-phosphoethanolamine (n-C16:0) + H2O -> sn-Glycero-3-phosphoethanolamine + H+ + Hexadecanoate (n-C16:0)  (cytosol)
   Genes: WP_019727664.1 or ISE_RS0104195

101. Lysophospholipase L1 (2-acylglycerophosphoethanolamine, n-C16:1) (LPLIPAL1E161), EC 3.1.1.5
   1-Acyl-sn-glycero-3-phosphoethanolamine (n-C16:1) + H2O -> sn-Glycero-3-phosphoethanolamine + H+ + Hexadecenoate (n-C16:1)  (cytosol)
   Genes: WP_019727664.1 or ISE_RS0104195

102. Lysophospholipase L1 (2-acylglycerophosphoethanolamine, n-C18:0) (LPLIPAL1E180), EC 3.1.1.5
   1-Acyl-sn-glycero-3-phosphoethanolamine (n-C18:0) + H2O -> sn-Glycero-3-phosphoethanolamine + H+ + octadecanoate (n-C18:0)  (cytosol)
   Genes: WP_019727664.1 or ISE_RS0104195

103. Lysophospholipase L1 (2-acylglycerophosphoethanolamine, n-C18:1) (LPLIPAL1E181), EC 3.1.1.5
   1-Acyl-sn-glycero-3-phosphoethanolamine (n-C18:1) + H2O -> sn-Glycero-3-phosphoethanolamine + H+ + octadecenoate (n-C18:1)  (cytosol)
   Genes: WP_019727664.1 or ISE_RS0104195

104. Lysophospholipase L1 (2-acylglycerophosphoglycerol, n-C12:0) (LPLIPAL1G120), EC 3.1.1.5
   1-Acyl-sn-glycero-3-phosphoglycerol (n-C12:0) + H2O -> laurate + Glycerophosphoglycerol + H+  (cytosol)
   Genes: WP_019727664.1 or ISE_RS0104195

105. Glycerophosphodiester phosphodiesterase (Glycerophosphoglycerol) (GPDDA4), EC 3.1.4.46
   Glycerophosphoglycerol + H2O -> Glycerol 3-phosphate + Glycerol + H+  (cytosol)
   Genes: ISE_RS0101350 or ISE_RS0106915

106. Lysophospholipase L1 (2-acylglycerophosphoglycerol, n-C14:0) (LPLIPAL1G140), EC 3.1.1.5
   1-Acyl-sn-glycero-3-phosphoglycerol (n-C14:0) + H2O -> Glycerophosphoglycerol + H+ + tetradecanoate (n-C14:0)  (cytosol)
   Genes: WP_019727664.1 or ISE_RS0104195

107. Lysophospholipase L1 (2-acylglycerophosphoglycerol, n-C14:1) (LPLIPAL1G141), EC 3.1.1.5
   1-Acyl-sn-glycero-3-phosphoglycerol (n-C14:1) + H2O -> Glycerophosphoglycerol + H+ + tetradecenoate (n-C14:1)  (cytosol)
   Genes: WP_019727664.1 or ISE_RS0104195

108. Lysophospholipase L1 (2-acylglycerophosphoglycerol, n-C16:0) (LPLIPAL1G160), EC 3.1.1.5
   1-Acyl-sn-glycero-3-phosphoglycerol (n-C16:0) + H2O -> Glycerophosphoglycerol + H+ + Hexadecanoate (n-C16:0)  (cytosol)
   Genes: WP_019727664.1 or ISE_RS0104195

109. Lysophospholipase L1 (2-acylglycerophosphoglycerol, n-C16:1) (LPLIPAL1G161), EC 3.1.1.5
   1-Acyl-sn-glycero-3-phosphoglycerol (n-C16:1) + H2O -> Glycerophosphoglycerol + H+ + Hexadecenoate (n-C16:1)  (cytosol)
   Genes: WP_019727664.1 or ISE_RS0104195

110. Lysophospholipase L1 (2-acylglycerophosphoglycerol, n-C18:0) (LPLIPAL1G180), EC 3.1.1.5
   1-Acyl-sn-glycero-3-phosphoglycerol (n-C18:0) + H2O -> Glycerophosphoglycerol + H+ + octadecanoate (n-C18:0)  (cytosol)
   Genes: WP_019727664.1 or ISE_RS0104195

111. Lysophospholipase L1 (2-acylglycerophosphoglycerol, n-C18:1) (LPLIPAL1G181), EC 3.1.1.5
   1-Acyl-sn-glycero-3-phosphoglycerol (n-C18:1) + H2O -> Glycerophosphoglycerol + H+ + octadecenoate (n-C18:1)  (cytosol)
   Genes: WP_019727664.1 or ISE_RS0104195

112. Lysophospholipase L2 (2-acylglycerophosphotidate, n-C12:0) (LPLIPAL2A120), EC 3.1.1.5
   2-dodecanoyl-sn-glycerol 3-phosphate + H2O -> laurate + Glycerol 3-phosphate + 2 H+  (cytosol)
   Genes: WP_019727664.1 or ISE_RS0104195

113. Lysophospholipase L2 (2-acylglycerophosphotidate, n-C14:0) (LPLIPAL2A140), EC 3.1.1.5
   2-tetradecanoyl-sn-glycerol 3-phosphate + H2O -> Glycerol 3-phosphate + 2 H+ + tetradecanoate (n-C14:0)  (cytosol)
   Genes: WP_019727664.1 or ISE_RS0104195

114. Lysophospholipase L2 (2-acylglycerophosphotidate, n-C14:1) (LPLIPAL2A141), EC 3.1.1.5
   2-tetradec-7-enoyl-sn-glycerol 3-phosphate + H2O -> Glycerol 3-phosphate + 2 H+ + tetradecenoate (n-C14:1)  (cytosol)
   Genes: WP_019727664.1 or ISE_RS0104195

115. Lysophospholipase L2 (2-acylglycerophosphotidate, n-C16:0) (LPLIPAL2A160), EC 3.1.1.5
   2-hexadecanoyl-sn-glycerol 3-phosphate + H2O -> Glycerol 3-phosphate + 2 H+ + Hexadecanoate (n-C16:0)  (cytosol)
   Genes: WP_019727664.1 or ISE_RS0104195

116. Lysophospholipase L2 (2-acylglycerophosphotidate, n-C16:1) (LPLIPAL2A161), EC 3.1.1.5
   2-hexadec-9-enoyl-sn-glycerol 3-phosphate + H2O -> Glycerol 3-phosphate + 2 H+ + Hexadecenoate (n-C16:1)  (cytosol)
   Genes: WP_019727664.1 or ISE_RS0104195

117. Lysophospholipase L2 (2-acylglycerophosphotidate, n-C18:0) (LPLIPAL2A180), EC 3.1.1.5
   2-octadecanoyl-sn-glycerol 3-phosphate + H2O -> Glycerol 3-phosphate + 2 H+ + octadecanoate (n-C18:0)  (cytosol)
   Genes: WP_019727664.1 or ISE_RS0104195

118. Lysophospholipase L2 (2-acylglycerophosphotidate, n-C18:1) (LPLIPAL2A181), EC 3.1.1.5
   2-octadec-11-enoyl-sn-glycerol 3-phosphate + H2O -> Glycerol 3-phosphate + 2 H+ + octadecenoate (n-C18:1)  (cytosol)
   Genes: WP_019727664.1 or ISE_RS0104195

119. Lysophospholipase L2 (2-acylglycerophosphoethanolamine, n-C12:0) (LPLIPAL2E120), EC 3.1.1.5
   2-Acyl-sn-glycero-3-phosphoethanolamine (n-C12:0) + H2O -> laurate + sn-Glycero-3-phosphoethanolamine + H+  (cytosol)
   Genes: WP_019727664.1 or ISE_RS0104195

120. Lysophospholipase L2 (2-acylglycerophosphoethanolamine, n-C14:0) (LPLIPAL2E140), EC 3.1.1.5
   2-Acyl-sn-glycero-3-phosphoethanolamine (n-C14:0) + H2O -> sn-Glycero-3-phosphoethanolamine + H+ + tetradecanoate (n-C14:0)  (cytosol)
   Genes: WP_019727664.1 or ISE_RS0104195

121. Lysophospholipase L2 (2-acylglycerophosphoethanolamine, n-C14:1) (LPLIPAL2E141), EC 3.1.1.5
   2-Acyl-sn-glycero-3-phosphoethanolamine (n-C14:1) + H2O -> sn-Glycero-3-phosphoethanolamine + H+ + tetradecenoate (n-C14:1)  (cytosol)
   Genes: WP_019727664.1 or ISE_RS0104195

122. Lysophospholipase L2 (2-acylglycerophosphoethanolamine, n-C16:0) (LPLIPAL2E160), EC 3.1.1.5
   2-Acyl-sn-glycero-3-phosphoethanolamine (n-C16:0) + H2O -> sn-Glycero-3-phosphoethanolamine + H+ + Hexadecanoate (n-C16:0)  (cytosol)
   Genes: WP_019727664.1 or ISE_RS0104195

123. Lysophospholipase L2 (2-acylglycerophosphoethanolamine, n-C16:1) (LPLIPAL2E161), EC 3.1.1.5
   2-Acyl-sn-glycero-3-phosphoethanolamine (n-C16:1) + H2O -> sn-Glycero-3-phosphoethanolamine + H+ + Hexadecenoate (n-C16:1)  (cytosol)
   Genes: WP_019727664.1 or ISE_RS0104195

124. Lysophospholipase L2 (2-acylglycerophosphoethanolamine, n-C18:0) (LPLIPAL2E180), EC 3.1.1.5
   2-Acyl-sn-glycero-3-phosphoethanolamine (n-C18:0) + H2O -> sn-Glycero-3-phosphoethanolamine + H+ + octadecanoate (n-C18:0)  (cytosol)
   Genes: WP_019727664.1 or ISE_RS0104195

125. Lysophospholipase L2 (2-acylglycerophosphoethanolamine, n-C18:1) (LPLIPAL2E181), EC 3.1.1.5
   2-Acyl-sn-glycero-3-phosphoethanolamine (n-C18:1) + H2O -> sn-Glycero-3-phosphoethanolamine + H+ + octadecenoate (n-C18:1)  (cytosol)
   Genes: WP_019727664.1 or ISE_RS0104195

126. Lysophospholipase L2 (2-acylglycerophosphoglycerol, n-C12:0) (LPLIPAL2G120), EC 3.1.1.5
   2-Acyl-sn-glycero-3-phosphoglycerol (n-C12:0) + H2O -> laurate + Glycerophosphoglycerol + H+  (cytosol)
   Genes: WP_019727664.1 or ISE_RS0104195

127. Lysophospholipase L2 (2-acylglycerophosphoglycerol, n-C14:0) (LPLIPAL2G140), EC 3.1.1.5
   2-Acyl-sn-glycero-3-phosphoglycerol (n-C14:0) + H2O -> Glycerophosphoglycerol + H+ + tetradecanoate (n-C14:0)  (cytosol)
   Genes: WP_019727664.1 or ISE_RS0104195

128. Lysophospholipase L2 (2-acylglycerophosphoglycerol, n-C14:1) (LPLIPAL2G141), EC 3.1.1.5
   2-Acyl-sn-glycero-3-phosphoglycerol (n-C14:1) + H2O -> Glycerophosphoglycerol + H+ + tetradecenoate (n-C14:1)  (cytosol)
   Genes: WP_019727664.1 or ISE_RS0104195

129. Lysophospholipase L2 (2-acylglycerophosphoglycerol, n-C16:0) (LPLIPAL2G160), EC 3.1.1.5
   2-Acyl-sn-glycero-3-phosphoglycerol (n-C16:0) + H2O -> Glycerophosphoglycerol + H+ + Hexadecanoate (n-C16:0)  (cytosol)
   Genes: WP_019727664.1 or ISE_RS0104195

130. Lysophospholipase L2 (2-acylglycerophosphoglycerol, n-C16:1) (LPLIPAL2G161), EC 3.1.1.5
   2-Acyl-sn-glycero-3-phosphoglycerol (n-C16:1) + H2O -> Glycerophosphoglycerol + H+ + Hexadecenoate (n-C16:1)  (cytosol)
   Genes: WP_019727664.1 or ISE_RS0104195

131. Lysophospholipase L2 (2-acylglycerophosphoglycerol, n-C18:0) (LPLIPAL2G180), EC 3.1.1.5
   2-Acyl-sn-glycero-3-phosphoglycerol (n-C18:0) + H2O -> Glycerophosphoglycerol + H+ + octadecanoate (n-C18:0)  (cytosol)
   Genes: WP_019727664.1 or ISE_RS0104195

132. Lysophospholipase L2 (2-acylglycerophosphoglycerol, n-C18:1) (LPLIPAL2G181), EC 3.1.1.5
   2-Acyl-sn-glycero-3-phosphoglycerol (n-C18:1) + H2O -> Glycerophosphoglycerol + H+ + octadecenoate (n-C18:1)  (cytosol)
   Genes: WP_019727664.1 or ISE_RS0104195

133. CTP:N-methylethanolamine-phosphate cytidylyltransferase (MEAPCT)
   N-methylethanolaminium phosphate(1-) + CTP + H+ <-> CDP-N-methylethanolamine + Diphosphate  (cytosol)
   Genes: WP_014484297.1 or ISE_RS0100930

134. Phosphoethanolamine Cytidyltransferase (PETHCT), EC 2.7.7.14
   CTP + O-phosphonatoethanaminium(1-) + H+ -> CDP-ethanolamine(1-) + Diphosphate  (cytosol)
   Genes: ISE_RS0107500

135. Alkyl Acylglycerol Phosphoethanolamine Transferase (AGLPET)
   1-alkyl 2-acylglycerol + CDP-ethanolamine(1-) + H+ -> 1-alkyl 2-acylglycerol 3-phosphoethanolamine + CMP + H2O  (cytosol)
   Genes: ISE_RS0101730 or WP_019727438.1